methylaspartate cycle in an organism or community that the file does not name
Subsystem of Rectum.out.p_ctg.gfa.seq.fa.len.linear.fa.bin.313 (ParkinsonLab/ChickenGIT_modeling), a genome-scale metabolic model of an organism or community that the file does not name. It holds 14 reactions and 2 genes.

1. citrate hydroxymutase, EC 4.2.1.3, 4.2.1.4
   Citrate <=> Isocitrate  (cytosol)
   Genes: Rectum_out_p_ctg_gfa_seq_fa_len_linear_f_588561_586654

2. Isocitrate:NADP+ oxidoreductase (decarboxylating), EC 1.1.1.42
   NADP + Isocitrate => CO2 + NADPH + 2-Oxoglutarate  (cytosol)
   Genes: Rectum_out_p_ctg_gfa_seq_fa_len_linear_f_590067_591050

3. Isocitrate:NADP+ oxidoreductase (decarboxylating), EC 1.1.1.42
   NADP + Isocitrate <=> H+ + NADPH + Oxalosuccinate  (cytosol)
   Genes: Rectum_out_p_ctg_gfa_seq_fa_len_linear_f_590067_591050

4. oxalosuccinate carboxy-lyase (2-oxoglutarate-forming), EC 1.1.1.42
   H+ + Oxalosuccinate => CO2 + 2-Oxoglutarate  (cytosol)
   Genes: Rectum_out_p_ctg_gfa_seq_fa_len_linear_f_590067_591050

5. Isocitrate:NADP+ oxidoreductase, EC 1.1.1.42
   NADP + D-threo-Isocitric acid <=> H+ + NADPH + Oxalosuccinate  (cytosol)
   Genes: Rectum_out_p_ctg_gfa_seq_fa_len_linear_f_590067_591050

6. Isocitrate:NADP+ oxidoreductase, EC 1.1.1.42
   NADP + D-erythro-Isocitric acid <=> H+ + NADPH + Oxalosuccinate  (cytosol)
   Genes: Rectum_out_p_ctg_gfa_seq_fa_len_linear_f_590067_591050

7. isocitrate hydro-lyase (cis-aconitate-forming), EC 4.2.1.3, 4.2.1.4
   Isocitrate <=> H2O + cis-Aconitate  (cytosol)
   Genes: Rectum_out_p_ctg_gfa_seq_fa_len_linear_f_588561_586654

8. citrate hydro-lyase (cis-aconitate-forming), EC 4.2.1.3, 4.2.1.4
   Citrate <=> H2O + cis-Aconitate  (cytosol)
   Genes: Rectum_out_p_ctg_gfa_seq_fa_len_linear_f_588561_586654

9. isocitrate hydro-lyase (cis-aconitate-forming), EC 4.2.1.3, 4.2.1.4
   D-threo-Isocitric acid <=> H2O + cis-Aconitate  (cytosol)
   Genes: Rectum_out_p_ctg_gfa_seq_fa_len_linear_f_588561_586654

10. isocitrate hydro-lyase (cis-aconitate-forming), EC 4.2.1.3, 4.2.1.4
   D-erythro-Isocitric acid <=> H2O + cis-Aconitate  (cytosol)
   Genes: Rectum_out_p_ctg_gfa_seq_fa_len_linear_f_588561_586654

11. citrate hydroxymutase, EC 4.2.1.3, 4.2.1.4
   Citrate <=> D-threo-Isocitric acid  (cytosol)
   Genes: Rectum_out_p_ctg_gfa_seq_fa_len_linear_f_588561_586654

12. Isocitrate:NADP+ oxidoreductase (decarboxylating), EC 1.1.1.42
   NADP + D-threo-Isocitric acid => CO2 + NADPH + 2-Oxoglutarate  (cytosol)
   Genes: Rectum_out_p_ctg_gfa_seq_fa_len_linear_f_590067_591050

13. citrate hydroxymutase, EC 4.2.1.3, 4.2.1.4
   Citrate <=> D-erythro-Isocitric acid  (cytosol)
   Genes: Rectum_out_p_ctg_gfa_seq_fa_len_linear_f_588561_586654

14. Isocitrate:NADP+ oxidoreductase (decarboxylating), EC 1.1.1.42
   NADP + D-erythro-Isocitric acid => CO2 + NADPH + 2-Oxoglutarate  (cytosol)
   Genes: Rectum_out_p_ctg_gfa_seq_fa_len_linear_f_590067_591050